Pathway: Metabolic pathways - Algicella marina (part 5 of 7)
KEGG pathway amaq01100
Organism: Algicella marina (Prokaryotes > Bacteria > Alphaproteobacteria > Algicella)
The steps and any description are KEGG's general ones. This genome's genes are matched to them by orthology.

Further reactions
Thiamine <=> Thiamin diphosphate. ATP + Thiamine <=> AMP + Thiamin diphosphate (R00619, EC 2.7.6.2). Catalysed by thiamine pyrophosphokinase: GO499_07245.
UDP-N-acetyl-alpha-D-glucosamine <=> UDP-2-acetamido-2,6-dideoxy-beta-L-arabino-hexos-4-ulose. UDP-N-acetyl-alpha-D-glucosamine <=> UDP-2-acetamido-2,6-dideoxy-beta-L-arabino-hexos-4-ulose + H2O (R09697, EC 4.2.1.115). Catalysed by UDP-N-acetylglucosamine 4,6-dehydratase: pseB (GO499_05035).
2-trans,6-trans-Farnesal <=> Farnesoic acid. 2-trans,6-trans-Farnesal + NAD+ + H2O <=> Farnesoic acid + NADH + H+ (R08146, EC 1.2.1.3). Catalysed by aldehyde dehydrogenase (NAD+): GO499_14920.
5-Hydroxyisourate <=> 5-Hydroxy-2-oxo-4-ureido-2,5-dihydro-1H-imidazole-5-carboxylate. 5-Hydroxyisourate + H2O <=> 5-Hydroxy-2-oxo-4-ureido-2,5-dihydro-1H-imidazole-5-carboxylate (R06601, EC 3.5.2.17). Catalysed by 5-hydroxyisourate hydrolase: uraH (GO499_16475).
(S)-Allantoin <=> Allantoate. (S)-Allantoin + H2O <=> Allantoate (R02425, EC 3.5.2.5). Catalysed by allantoinase: puuE (GO499_16470).
Maleic acid <=> Fumarate (R01087, EC 5.2.1.1). Catalysed by maleate isomerase: GO499_04010.
Starch <=> Maltodextrin. Starch + n H2O <=> (n+1) Maltodextrin (R11261, EC 3.2.1.68). Catalysed by isoamylase: glgX (GO499_02735).
L-Threonine <=> 2-Oxobutanoate. L-Threonine <=> 2-Oxobutanoate + Ammonia (R00996, EC 4.3.1.19). Catalysed by threonine dehydratase: GO499_03975, eutB, GO499_13730.
Ammonia <=> L-Glutamine. ATP + L-Glutamate + Ammonia <=> ADP + Orthophosphate + L-Glutamine (R00253, EC 6.3.1.2). Catalysed by glutamine synthetase: glnA (GO499_05875), GO499_08120, GO499_08830, GO499_19085, GO499_19120.
Pseudaminic acid <=> CMP-pseudaminic acid. Pseudaminic acid + CTP <=> CMP-pseudaminic acid + Diphosphate (R09843, EC 2.7.7.81). Catalysed by pseudaminic acid cytidylyltransferase: pseF (GO499_05040).
(2R)-3-Sulfolactate <=> 3-Sulfopyruvate. (2R)-3-Sulfolactate + NAD+ <=> 3-Sulfopyruvate + NADH + H+ (R07136, EC 1.1.1.37). Catalysed by malate dehydrogenase: mdh.
(R)-Pantoate + beta-Alanine <=> Pantothenate. ATP + (R)-Pantoate + beta-Alanine <=> AMP + Diphosphate + Pantothenate (R02473, EC 6.3.2.1). Catalysed by pantoate--beta-alanine ligase: GO499_11160.
3-Oxopropanoate <=> Acetyl-CoA. 3-Oxopropanoate + CoA + NAD+ <=> Acetyl-CoA + CO2 + NADH + H+ (R00705, EC 1.2.1.18, 1.2.1.27). Catalysed by malonate-semialdehyde dehydrogenase (acetylating) / methylmalonate-semialdehyde dehydrogenase: mmsA (GO499_04650).
3-Oxopropanoate <=> Acetyl-CoA. 3-Oxopropanoate + CoA + NADP+ <=> Acetyl-CoA + CO2 + NADPH + H+ (R00706, EC 1.2.1.18). Catalysed by malonate-semialdehyde dehydrogenase (acetylating) / methylmalonate-semialdehyde dehydrogenase: mmsA.
O-Phospho-L-homoserine <=> L-Threonine. O-Phospho-L-homoserine + H2O <=> L-Threonine + Orthophosphate (R01466, EC 4.2.3.1). Catalysed by threonine synthase: GO499_10990.
Trimethylamine <=> 2-(Methylthio)ethanesulfonate. Trimethylamine + Coenzyme M <=> 2-(Methylthio)ethanesulfonate + Dimethylamine (R09124, EC 2.1.1.250). Catalysed by trimethylamine---corrinoid protein Co-methyltransferase: GO499_01655, GO499_06890.
D-Galacturonate <=> D-Tagaturonate (R01983, EC 5.3.1.12). Catalysed by glucuronate isomerase: uxaC.
Acetoacetate <=> (R)-3-Hydroxybutanoate. (R)-3-Hydroxybutanoate + NAD+ <=> Acetoacetate + NADH + H+ (R01361, EC 1.1.1.30). Catalysed by 3-hydroxybutyrate dehydrogenase: GO499_05585.
3-Aminopropanal <=> beta-Alanine. 3-Aminopropanal + NAD+ + H2O <=> beta-Alanine + NADH + H+ (R00904, EC 1.2.1.3). Catalysed by aldehyde dehydrogenase (NAD+): GO499_14920.
1D-myo-Inositol 3-phosphate <=> myo-Inositol. 1D-myo-Inositol 3-phosphate + H2O <=> myo-Inositol + Orthophosphate (R01187, EC 3.1.3.25). Catalysed by myo-inositol-1(or 4)-monophosphatase: GO499_10680, GO499_17090.
Agmatine <=> Putrescine. Agmatine + H2O <=> Putrescine + Urea (R01157, EC 3.5.3.11). Catalysed by agmatinase: speB (GO499_07660), GO499_08550, speB (GO499_19115).
N4-Acetylaminobutanal <=> 4-Acetamidobutanoate. N4-Acetylaminobutanal + NAD+ + H2O <=> 4-Acetamidobutanoate + NADH + H+ (R05050, EC 1.2.1.3). Catalysed by aldehyde dehydrogenase (NAD+): GO499_14920.
gamma-L-Glutamylputrescine <=> gamma-Glutamyl-gamma-aminobutyraldehyde. gamma-L-Glutamylputrescine + H2O + Oxygen <=> gamma-Glutamyl-gamma-aminobutyraldehyde + Ammonia + Hydrogen peroxide (R07415, EC 1.4.3.-). Catalysed by gamma-glutamylputrescine oxidase: GO499_19090, GO499_19125.
L-Arginine <=> Guanidinoacetate. L-Arginine + Glycine <=> L-Ornithine + Guanidinoacetate (R00565, EC 2.1.4.1). Catalysed by glycine amidinotransferase: GO499_16990.
6-Phospho-D-gluconate <=> 2-Dehydro-3-deoxy-6-phospho-D-gluconate. 6-Phospho-D-gluconate <=> 2-Dehydro-3-deoxy-6-phospho-D-gluconate + H2O (R02036, EC 4.2.1.12). Catalysed by phosphogluconate dehydratase: GO499_17030.
Sulfate <=> Adenylyl sulfate. ATP + Sulfate <=> Diphosphate + Adenylyl sulfate (R00529, EC 2.7.7.4). Catalysed by sulfate adenylyltransferase: GO499_16265.
3'-Phosphoadenylyl sulfate <=> Sulfite. Thioredoxin + 3'-Phosphoadenylyl sulfate <=> Thioredoxin disulfide + Sulfite + Adenosine 3',5'-bisphosphate (R02021, EC 1.8.4.8). Catalysed by phosphoadenosine phosphosulfate reductase: GO499_15055.
Sulfite <=> Hydrogen sulfide. Hydrogen sulfide + 3 NADP+ + 3 H2O <=> Sulfite + 3 NADPH + 3 H+ (R00858, EC 1.8.1.2). Catalysed by sulfite reductase (NADPH) hemoprotein beta-component: GO499_15050.
Dihydrolipoylprotein <=> Lipoylprotein. Dihydrolipoylprotein + NAD+ <=> Lipoylprotein + NADH + H+ (R03815, EC 1.8.1.4). Catalysed by dihydrolipoyl dehydrogenase: lpdA, GO499_14405.
D-Galactose <=> alpha-D-Galactose (R10619, EC 5.1.3.3). Catalysed by aldose 1-epimerase: GO499_07045.
2-Oxo-2,3-dihydrofuran-5-acetate <=> 3-Oxoadipate. 2-Oxo-2,3-dihydrofuran-5-acetate + H2O <=> 3-Oxoadipate (R02991, EC 3.1.1.24). Catalysed by 3-oxoadipate enol-lactonase: pcaD (GO499_04505).
1-Acyl-sn-glycerol 3-phosphate <=> Phosphatidate. Phosphatidate + CoA <=> 1-Acyl-sn-glycerol 3-phosphate + Acyl-CoA (R02241, EC 2.3.1.51). Catalysed by 1-acyl-sn-glycerol-3-phosphate acyltransferase: GO499_18675.
2,5-Dioxopentanoate <=> 2-Oxoglutarate. 2,5-Dioxopentanoate + NADP+ + H2O <=> 2-Oxoglutarate + NADPH + H+ (R00264, EC 1.2.1.3). Catalysed by aldehyde dehydrogenase (NAD+): GO499_14920.
(S)-1-Pyrroline-5-carboxylate <=> L-Proline. L-Proline + NAD+ <=> (S)-1-Pyrroline-5-carboxylate + NADH + H+ (R01248, EC 1.5.1.2). Catalysed by pyrroline-5-carboxylate reductase: GO499_03595.
4-Amino-5-hydroxymethyl-2-methylpyrimidine diphosphate + 4-Methyl-5-(2-phosphooxyethyl)thiazole <=> Thiamin monophosphate. 4-Amino-5-hydroxymethyl-2-methylpyrimidine diphosphate + 4-Methyl-5-(2-phosphooxyethyl)thiazole <=> Diphosphate + Thiamin monophosphate (R03223, EC 2.5.1.3). Catalysed by thiamine-phosphate pyrophosphorylase: GO499_08950, GO499_12990.
Prephenate <=> 3-(4-Hydroxyphenyl)pyruvate. Prephenate + NAD+ <=> 3-(4-Hydroxyphenyl)pyruvate + CO2 + NADH + H+ (R01728, EC 1.3.1.12). Catalysed by cyclohexadieny/prephenate dehydrogenase: GO499_14120.
alpha-D-Glucose 6-phosphate <=> D-Glucose 1-phosphate. D-Glucose 1-phosphate <=> alpha-D-Glucose 6-phosphate (R00959, EC 5.4.2.2). Catalysed by phosphoglucomutase: GO499_02740.
Digalacturonate <=> D-Galacturonate. Digalacturonate + H2O <=> 2 D-Galacturonate (R07413, EC 3.2.1.67). Catalysed by galacturan 1,4-alpha-galacturonidase: GO499_03650.
L-Ornithine <=> D-Ornithine (R00672, EC 5.1.1.12). Catalysed by ornithine racemase: GO499_09465.
L-Arogenate <=> L-Phenylalanine. L-Arogenate <=> L-Phenylalanine + H2O + CO2 (R00691, EC 4.2.1.51). Catalysed by prephenate dehydratase: GO499_01360.
UDP-glucose <=> UDP-6-sulfoquinovose. UDP-glucose + Sulfite <=> UDP-6-sulfoquinovose + H2O (R05775, EC 3.13.1.1). Catalysed by UDP-sulfoquinovose synthase: GO499_11695.
Choline <=> Betaine aldehyde. Choline + Acceptor <=> Betaine aldehyde + Reduced acceptor (R01025, EC 1.1.99.1). Catalysed by choline dehydrogenase: betA (GO499_08535).
Methanol <=> Formaldehyde. Methanol + 2 Ferricytochrome cL <=> Formaldehyde + 2 Ferrocytochrome cL + 2 H+ (R01146, EC 1.1.2.10). Catalysed by lanthanide-dependent methanol dehydrogenase: GO499_15620.
Hexadecanoic acid <=> Palmitoyl-CoA. ATP + Hexadecanoic acid + CoA <=> AMP + Palmitoyl-CoA + Diphosphate (R01280, EC 6.2.1.3). Catalysed by long-chain-fatty-acid---CoA ligase: GO499_13545.
Ubiquinone + NADH + H+ => Ubiquinol + NAD+. Ubiquinone + NADH + H+ + 4 H+ <=> Ubiquinol + NAD+ + 4 H+ (R11945, EC 7.1.1.2). Catalysed by NADH-quinone oxidoreductase subunit A: GO499_05050; NADH-quinone oxidoreductase subunit B: GO499_05055; NADH-quinone oxidoreductase subunit C: GO499_05060; NADH-quinone oxidoreductase subunit D: GO499_05070; NADH-quinone oxidoreductase subunit E: GO499_05085; NADH-quinone oxidoreductase subunit F: nuoF (GO499_05105); NADH-quinone oxidoreductase subunit G: GO499_05140; NADH-quinone oxidoreductase subunit H: nuoH (GO499_05150); NADH-quinone oxidoreductase subunit I: nuoI (GO499_05165); NADH-quinone oxidoreductase subunit J: GO499_05175; NADH-quinone oxidoreductase subunit K: nuoK (GO499_05185); NADH-quinone oxidoreductase subunit L: nuoL (GO499_05195); NADH-quinone oxidoreductase subunit M: GO499_05200; NADH-quinone oxidoreductase subunit N: nuoN (GO499_05205).
D-Ribose 5-phosphate <=> 5-Phospho-alpha-D-ribose 1-diphosphate. ATP + D-Ribose 5-phosphate <=> AMP + 5-Phospho-alpha-D-ribose 1-diphosphate (R01049, EC 2.7.6.1). Catalysed by ribose-phosphate pyrophosphokinase: prs (GO499_14050).
Thiosulfate <=> Sulfate. Thiosulfate + 5 H2O + 8 Ferricytochrome c <=> 2 Sulfate + 8 Ferrocytochrome c + 10 H+ (R10151). Catalysed by sulfur-oxidizing protein SoxY: GO499_15645, GO499_17850; sulfur-oxidizing protein SoxZ: soxZ (GO499_17845).
2-Oxoadipate <=> Glutaryl-CoA. 2-Oxoadipate + CoA + NAD+ <=> Glutaryl-CoA + CO2 + NADH + H+ (R01933, EC 1.2.1.-). Catalysed by dihydrolipoyl dehydrogenase: lpdA, GO499_14405; 2-oxoglutarate dehydrogenase E2 component (dihydrolipoamide succinyltransferase): odhB.
3-Dehydroshikimate <=> 3,4-Dihydroxybenzoate. 3-Dehydroshikimate <=> 3,4-Dihydroxybenzoate + H2O (R01627, EC 4.2.1.118). Catalysed by 3-dehydroshikimate dehydratase: GO499_14575.
Malonyl-[acyl-carrier protein] + Hexadecanoyl-[acp] <=> 3-Oxostearoyl-[acp]. Hexadecanoyl-[acp] + Malonyl-[acyl-carrier protein] <=> 3-Oxostearoyl-[acp] + Acyl-carrier protein + CO2 (R07762, EC 2.3.1.179, 2.3.1.41). Catalysed by 3-oxoacyl-[acyl-carrier-protein] synthase I: fabB; 3-oxoacyl-[acyl-carrier-protein] synthase II: fabF.
3-Oxostearoyl-[acp] <=> (3R)-3-Hydroxyoctadecanoyl-[acyl-carrier protein]. 3-Oxostearoyl-[acp] + NADPH + H+ <=> (3R)-3-Hydroxyoctadecanoyl-[acyl-carrier protein] + NADP+ (R07763, EC 1.1.1.100). Catalysed by 3-oxoacyl-[acyl-carrier protein] reductase: fabG, GO499_05255, GO499_09480, GO499_14880.
(3R)-3-Hydroxyoctadecanoyl-[acyl-carrier protein] <=> (2E)-Octadecenoyl-[acp]. (3R)-3-Hydroxyoctadecanoyl-[acyl-carrier protein] <=> (2E)-Octadecenoyl-[acp] + H2O (R07764, EC 2.3.1.-, 4.2.1.-). Catalysed by 3-hydroxyacyl-[acyl-carrier-protein] dehydratase: fabZ.
(2E)-Octadecenoyl-[acp] <=> Octadecanoyl-[acyl-carrier protein]. (2E)-Octadecenoyl-[acp] + NADH + H+ <=> Octadecanoyl-[acyl-carrier protein] + NAD+ (R07765, EC 1.3.1.9). Catalysed by enoyl-[acyl-carrier protein] reductase I: fabI, GO499_18135.
Retinol <=> Retinal. Retinol + NAD+ <=> Retinal + NADH + H+ (R02124, EC 1.1.1.1). Catalysed by S-(hydroxymethyl)glutathione dehydrogenase / alcohol dehydrogenase: GO499_14810, GO499_15630.
CoA <=> Acyl-carrier protein. CoA + Apo-[acyl-carrier protein] <=> Adenosine 3',5'-bisphosphate + Acyl-carrier protein (R01625, EC 2.7.8.7). Catalysed by holo-[acyl-carrier protein] synthase: GO499_18780.
Pantetheine 4'-phosphate <=> Dephospho-CoA. Dephospho-CoA + H2O <=> Pantetheine 4'-phosphate + AMP (R03036, EC 3.6.1.9). Catalysed by nucleoside triphosphate diphosphatase: mazG (GO499_07155).
Acetoacetyl-CoA <=> Acetoacetate. Succinyl-CoA + Acetoacetate <=> Succinate + Acetoacetyl-CoA (R00410, EC 2.8.3.5). Catalysed by 3-oxoacid CoA-transferase subunit A: GO499_00045; 3-oxoacid CoA-transferase subunit B: GO499_00035.
Acetoacetyl-CoA <=> (S)-3-Hydroxybutanoyl-CoA. (S)-3-Hydroxybutanoyl-CoA + NADP+ <=> Acetoacetyl-CoA + NADPH + H+ (R01976, EC 1.1.1.157). Catalysed by 3-hydroxybutyryl-CoA dehydrogenase: GO499_18945.
(S)-3-Hydroxybutanoyl-CoA <=> (R)-3-Hydroxybutanoyl-CoA (R03276, EC 5.1.2.3). Catalysed by 3-hydroxyacyl-CoA dehydrogenase / enoyl-CoA hydratase / 3-hydroxybutyryl-CoA epimerase: GO499_10375.
(R)-3-Hydroxybutanoyl-CoA <=> Poly-beta-hydroxybutyrate. n (R)-3-Hydroxybutanoyl-CoA <=> Poly-beta-hydroxybutyrate + n CoA (R04254, EC 2.3.1.304). Catalysed by poly[(R)-3-hydroxyalkanoate] polymerase subunit PhaC: phaC (GO499_10765).
Poly-beta-hydroxybutyrate <=> (R)-3-((R)-3-Hydroxybutanoyloxy)butanoate. Poly-beta-hydroxybutyrate + H2O <=> Poly[(R)-3-hydroxybutanoate]x + (R)-3-((R)-3-Hydroxybutanoyloxy)butanoate (R05118, EC 3.1.1.75). Catalysed by poly(3-hydroxybutyrate) depolymerase: phaZ (GO499_14435).
3-Oxopropanoate <=> beta-Alanine. L-Alanine + 3-Oxopropanoate <=> Pyruvate + beta-Alanine (R00907, EC 2.6.1.18). Catalysed by beta-alanine--pyruvate transaminase: GO499_02905, GO499_06660.
3-Oxopropanoate <=> beta-Alanine. beta-Alanine + 2-Oxoglutarate <=> 3-Oxopropanoate + L-Glutamate (R00908, EC 2.6.1.19). Catalysed by 4-aminobutyrate aminotransferase / (S)-3-amino-2-methylpropionate transaminase / 5-aminovalerate transaminase: gabT.
Propanoyl-CoA <=> Propanoyl phosphate. Propanoyl-CoA + Orthophosphate <=> Propanoyl phosphate + CoA (R00921, EC 2.3.1.8). Catalysed by phosphate acetyltransferase: GO499_06625.
Methylmalonate <=> (R)-Methylmalonyl-CoA. Methylmalonate + CoA + ATP <=> (R)-Methylmalonyl-CoA + AMP + Diphosphate (R03383, EC 6.2.1.-). Catalysed by malonyl-CoA/methylmalonyl-CoA synthetase: GO499_10185.
2,5-Dichloro-4-oxohex-2-enedioate <=> 2,5-Dichloro-carboxymethylenebut-2-en-4-olide. 2,5-Dichloro-carboxymethylenebut-2-en-4-olide + H2O <=> 2,5-Dichloro-4-oxohex-2-enedioate (R06835, EC 3.1.1.45). Catalysed by carboxymethylenebutenolidase: GO499_06840.
Glyoxylate + L-Aspartate <=> Oxaloacetate + Glycine. Glycine + Oxaloacetate <=> Glyoxylate + L-Aspartate (R00373, EC 2.6.1.35). Catalysed by glycine---oxaloacetate transaminase: GO499_17955.
L-Glutamate <=> L-Glutamine. L-Glutamine + H2O <=> L-Glutamate + Ammonia (R00256, EC 3.5.1.2, 6.3.5.5). Catalysed by glutaminase: GO499_03315; carbamoyl-phosphate synthase large subunit: carB; carbamoyl-phosphate synthase small subunit: carA; phosphoribosylformylglycinamidine synthase subunit PurQ / glutaminase: purQ.
L-Glutamate <=> D-Glutamate (R00260, EC 5.1.1.3). Catalysed by glutamate racemase: murI (GO499_04395).
2-Oxoglutarate <=> L-Glutamate. 2 L-Glutamate + NADP+ <=> L-Glutamine + 2-Oxoglutarate + NADPH + H+ (R00114, EC 1.4.1.13). Catalysed by glutamate synthase (NADPH) large chain: gltB; glutamate synthase (NADPH) small chain: GO499_15815.
L-Glutamate <=> (S)-1-Pyrroline-5-carboxylate. (S)-1-Pyrroline-5-carboxylate + NAD+ + 2 H2O <=> L-Glutamate + NADH + H+ (R00707, EC 1.2.1.88). Catalysed by RHH-type transcriptional regulator, proline utilization regulon repressor / proline dehydrogenase / delta 1-pyrroline-5-carboxylate dehydrogenase: putA.
2-Oxoglutarate <=> L-Glutamate. L-Glutamate + NAD+ + H2O <=> 2-Oxoglutarate + Ammonia + NADH + H+ (R00243, EC 1.4.1.3). Catalysed by glutamate dehydrogenase (NAD(P)+): GO499_01530.
Glyoxylate <=> Glycolate. Glycolate + NADP+ <=> Glyoxylate + NADPH + H+ (R00465, EC 1.1.1.79). Catalysed by glyoxylate/hydroxypyruvate reductase: GO499_10020.
(4R)-4-Hydroxy-2-oxoglutarate <=> L-erythro-4-Hydroxyglutamate. L-erythro-4-Hydroxyglutamate + 2-Oxoglutarate <=> (4R)-4-Hydroxy-2-oxoglutarate + L-Glutamate (R05052, EC 2.6.1.1). Catalysed by aspartate aminotransferase: GO499_17050.
L-erythro-4-Hydroxyglutamate <=> L-1-Pyrroline-3-hydroxy-5-carboxylate. L-1-Pyrroline-3-hydroxy-5-carboxylate + NAD+ + 2 H2O <=> L-erythro-4-Hydroxyglutamate + NADH + H+ (R04444, EC 1.2.1.88). Catalysed by RHH-type transcriptional regulator, proline utilization regulon repressor / proline dehydrogenase / delta 1-pyrroline-5-carboxylate dehydrogenase: putA.
L-erythro-4-Hydroxyglutamate <=> L-1-Pyrroline-3-hydroxy-5-carboxylate. L-1-Pyrroline-3-hydroxy-5-carboxylate + NADP+ + 2 H2O <=> L-erythro-4-Hydroxyglutamate + NADPH + H+ (R04445, EC 1.2.1.88). Catalysed by RHH-type transcriptional regulator, proline utilization regulon repressor / proline dehydrogenase / delta 1-pyrroline-5-carboxylate dehydrogenase: putA.
L-erythro-4-Hydroxyglutamate <=> L-4-Hydroxyglutamate semialdehyde. L-erythro-4-Hydroxyglutamate + NADH + H+ <=> L-4-Hydroxyglutamate semialdehyde + NAD+ + H2O (R05051, EC 1.2.1.88). Catalysed by RHH-type transcriptional regulator, proline utilization regulon repressor / proline dehydrogenase / delta 1-pyrroline-5-carboxylate dehydrogenase: putA.
(4R)-4-Hydroxy-2-oxoglutarate <=> L-erythro-4-Hydroxyglutamate. D-Aspartate + (4R)-4-Hydroxy-2-oxoglutarate <=> Oxaloacetate + L-erythro-4-Hydroxyglutamate (R05053, EC 2.6.1.21). Catalysed by D-alanine transaminase: GO499_19150.
Glyoxylate <=> Glycolate. Glycolate + Acceptor <=> Glyoxylate + Reduced acceptor (R00476, EC 1.1.99.14). Catalysed by glycolate dehydrogenase FAD-linked subunit: GO499_13625; glycolate dehydrogenase FAD-binding subunit: GO499_13620; glycolate dehydrogenase iron-sulfur subunit: glcF.
L-Serine + Glyoxylate <=> Glycine + Hydroxypyruvate. L-Serine + Pyruvate <=> Hydroxypyruvate + L-Alanine (R00585, EC 2.6.1.51). Catalysed by alanine-glyoxylate transaminase / serine-glyoxylate transaminase / serine-pyruvate transaminase: GO499_10695.
Hydroxypyruvate <=> 2-Hydroxy-3-oxopropanoate (R01394, EC 5.3.1.22). Catalysed by hydroxypyruvate isomerase: GO499_09315.
Glycine <=> L-Threonine. L-Threonine <=> Glycine + Acetaldehyde (R00751, EC 4.1.2.48). Catalysed by threonine aldolase: GO499_14035.
alpha-Aminopropiononitrile <=> Alanine. alpha-Aminopropiononitrile + 2 H2O <=> Alanine + Ammonia (R03542, EC 3.5.5.1). Catalysed by nitrilase: GO499_03695.
gamma-Amino-gamma-cyanobutanoate <=> Glutamate. gamma-Amino-gamma-cyanobutanoate + 2 H2O <=> Glutamate + Ammonia (R01887, EC 3.5.5.1). Catalysed by nitrilase: GO499_03695.
Pyruvate <=> (S)-Lactate. (S)-Lactate + 2 Ferricytochrome c <=> Pyruvate + 2 Ferrocytochrome c + 2 H+ (R00196, EC 1.1.2.3). Catalysed by L-lactate dehydrogenase (cytochrome): GO499_13890.
Acetate <=> Acetyl adenylate. ATP + Acetate <=> Diphosphate + Acetyl adenylate (R00316, EC 6.2.1.1). Catalysed by acetyl-CoA synthetase: GO499_08890, acs.
Acetyl adenylate <=> Acetyl-CoA. Acetyl adenylate + CoA <=> AMP + Acetyl-CoA (R00236, EC 6.2.1.1). Catalysed by acetyl-CoA synthetase: GO499_08890, acs.
Acetaldehyde <=> Acetate. Acetaldehyde + NAD+ + H2O <=> Acetate + NADH + H+ (R00710, EC 1.2.1.3). Catalysed by aldehyde dehydrogenase (NAD+): GO499_14920.
Methylphosphonate <=> alpha-D-Ribose 1-methylphosphonate 5-triphosphate. ATP + Methylphosphonate <=> alpha-D-Ribose 1-methylphosphonate 5-triphosphate + Adenine (R10185, EC 2.7.8.37). Catalysed by alpha-D-ribose 1-methylphosphonate 5-triphosphate synthase subunit PhnL: phnL (GO499_11050); alpha-D-ribose 1-methylphosphonate 5-triphosphate synthase subunit PhnI: GO499_11070; alpha-D-ribose 1-methylphosphonate 5-triphosphate synthase subunit PhnH: phnH (GO499_11075); alpha-D-ribose 1-methylphosphonate 5-triphosphate synthase subunit PhnG: phnG (GO499_11080).
alpha-D-Ribose 1-methylphosphonate 5-triphosphate <=> alpha-D-Ribose 1-methylphosphonate 5-phosphate. alpha-D-Ribose 1-methylphosphonate 5-triphosphate + H2O <=> alpha-D-Ribose 1-methylphosphonate 5-phosphate + Diphosphate (R10186, EC 3.6.1.63). Catalysed by alpha-D-ribose 1-methylphosphonate 5-triphosphate diphosphatase: GO499_11040, GO499_11090.
alpha-D-Ribose 1-methylphosphonate 5-phosphate <=> alpha-D-Ribose 1,2-cyclic phosphate 5-phosphate. alpha-D-Ribose 1-methylphosphonate 5-phosphate + S-Adenosyl-L-methionine + Reduced acceptor <=> alpha-D-Ribose 1,2-cyclic phosphate 5-phosphate + Methane + L-Methionine + 5'-Deoxyadenosine + Acceptor (R10204, EC 4.7.1.1). Catalysed by alpha-D-ribose 1-methylphosphonate 5-phosphate C-P lyase: GO499_11065.
alpha-D-Ribose 1,2-cyclic phosphate 5-phosphate <=> D-Ribose 1,5-bisphosphate. alpha-D-Ribose 1,2-cyclic phosphate 5-phosphate + H2O <=> D-Ribose 1,5-bisphosphate (R10205, EC 3.1.4.55). Catalysed by phosphoribosyl 1,2-cyclic phosphate phosphodiesterase: GO499_06605.
D-Ribose 1,5-bisphosphate <=> 5-Phospho-alpha-D-ribose 1-diphosphate. D-Ribose 1,5-bisphosphate + ATP <=> 5-Phospho-alpha-D-ribose 1-diphosphate + ADP (R06836, EC 2.7.4.23). Catalysed by ribose 1,5-bisphosphokinase: phnN (GO499_11045).
Pyruvate <=> (R)-Lactate. (R)-Lactate + 2 Ferricytochrome c <=> Pyruvate + 2 Ferrocytochrome c + 2 H+ (R00197, EC 1.1.2.4). Catalysed by D-lactate dehydrogenase (cytochrome): GO499_02100.
Pyruvate <=> Acetyl-CoA. Pyruvate + CoA + NAD+ <=> Acetyl-CoA + CO2 + NADH + H+ (R00209, EC 1.2.1.104). Catalysed by pyruvate dehydrogenase E1 component subunit alpha: pdhA (GO499_04870); pyruvate dehydrogenase E1 component subunit beta: GO499_04865; pyruvate dehydrogenase E1 component: GO499_09630; dihydrolipoyl dehydrogenase: lpdA, GO499_14405; pyruvate dehydrogenase E2 component (dihydrolipoyllysine-residue acetyltransferase): GO499_04860.
Pyruvate <=> L-Cysteine. L-Cysteine + H2O <=> Hydrogen sulfide + Pyruvate + Ammonia (R00782, EC 4.4.1.13). Catalysed by cysteine-S-conjugate beta-lyase: metC; cysteine-S-conjugate beta-lyase: GO499_18695.
L-Cystine <=> Thiocysteine. L-Cystine + H2O <=> Pyruvate + Ammonia + Thiocysteine (R02408, EC 4.4.1.13). Catalysed by cysteine-S-conjugate beta-lyase: metC; cysteine-S-conjugate beta-lyase: GO499_18695.
L-Cysteate <=> 3-Sulfopyruvate. L-Cysteate + 2-Oxoglutarate <=> 3-Sulfopyruvate + L-Glutamate (R02433, EC 2.6.1.1). Catalysed by aspartate aminotransferase: GO499_17050.
Pyruvate <=> D-Alanine. D-Alanine + 2-Oxoglutarate <=> Pyruvate + D-Glutamate (R01148, EC 2.6.1.21). Catalysed by D-alanine transaminase: GO499_19150.
D-Alanine <=> D-Alanyl-D-alanine. ATP + 2 D-Alanine <=> ADP + Orthophosphate + D-Alanyl-D-alanine (R01150, EC 6.3.2.4). Catalysed by D-alanine-D-alanine ligase: GO499_02060.
Pyruvate <=> D-Alanine. D-Amino acid + Pyruvate <=> 2-Oxo acid + D-Alanine (R01344, EC 2.6.1.21). Catalysed by D-alanine transaminase: GO499_19150.
Pyruvate <=> Mercaptopyruvate. Mercaptopyruvate + Thioredoxin <=> Hydrogen sulfide + Pyruvate + Thioredoxin disulfide (R03105, EC 2.8.1.2). Catalysed by thiosulfate/3-mercaptopyruvate sulfurtransferase: GO499_07320, sseA (GO499_16770).
3-Sulfinylpyruvate <=> 3-Sulfino-L-alanine. 3-Sulfino-L-alanine + 2-Oxoglutarate <=> 3-Sulfinylpyruvate + L-Glutamate (R02619, EC 2.6.1.1). Catalysed by aspartate aminotransferase: GO499_17050.
L-Cysteine + [Enzyme]-cysteine <=> [Enzyme]-S-sulfanylcysteine. [Enzyme]-cysteine + L-Cysteine <=> [Enzyme]-S-sulfanylcysteine + L-Alanine (R07460, EC 2.8.1.7). Catalysed by cysteine desulfurase: GO499_06215.
Sulfoacetaldehyde <=> Acetyl phosphate. Sulfoacetaldehyde + Orthophosphate <=> Acetyl phosphate + Sulfite (R05651, EC 2.3.3.15). Catalysed by sulfoacetaldehyde acetyltransferase: xsc (GO499_06630).
Mercaptopyruvate <=> L-Cysteine. L-Cysteine + 2-Oxoglutarate <=> Mercaptopyruvate + Glutamate (R00896, EC 2.6.1.1). Catalysed by aspartate aminotransferase: GO499_17050.
Phosphoenolpyruvate <=> Pyruvate. Nucleoside triphosphate + Pyruvate <=> NDP + Phosphoenolpyruvate (R02320, EC 2.7.1.40). Catalysed by pyruvate kinase: pyk.
Glycine + Glyoxylate <=> D-erythro-3-Hydroxyaspartate. D-erythro-3-Hydroxyaspartate <=> Glycine + Glyoxylate (R09718, EC 4.1.3.41). Catalysed by 3-hydroxy-D-aspartate aldolase: GO499_17965.
D-erythro-3-Hydroxyaspartate <=> Iminoaspartate. D-erythro-3-Hydroxyaspartate <=> Iminoaspartate + H2O (R13464, EC 4.2.1.184). Catalysed by (3S)-3-hydroxy-D-aspartate dehydratase: GO499_17960.
Glyoxylate <=> Glycolate. Glycolate + NAD+ <=> Glyoxylate + NADH + H+ (R00717, EC 1.1.1.26). Catalysed by glyoxylate reductase: GO499_12295.
2-Oxoglutarate <=> Succinyl-CoA. 2-Oxoglutarate + CoA + NAD+ <=> Succinyl-CoA + CO2 + NADH + H+ (R08549, EC 1.2.1.105). Catalysed by 2-oxoglutarate dehydrogenase E1 component: GO499_14390; dihydrolipoyl dehydrogenase: lpdA, GO499_14405; 2-oxoglutarate dehydrogenase E2 component (dihydrolipoamide succinyltransferase): odhB.
D-Glutamate <=> D-Glutamine. D-Glutamine + H2O <=> D-Glutamate + Ammonia (R01579, EC 3.5.1.2). Catalysed by glutaminase: GO499_03315; phosphoribosylformylglycinamidine synthase subunit PurQ / glutaminase: purQ.
Succinate semialdehyde <=> 2,4-Dihydroxyhept-2-enedioate. Succinate semialdehyde + Pyruvate <=> 2,4-Dihydroxyhept-2-enedioate (R01647, EC 4.1.2.52). Catalysed by 4-hydroxy-2-oxoheptanedioate aldolase: GO499_03585.
2-Hydroxy-6-oxoocta-2,4,7-trienoate <=> 3-Vinylcatechol. 3-Vinylcatechol + Oxygen <=> 2-Hydroxy-6-oxoocta-2,4,7-trienoate (R05404, EC 1.13.11.2). Catalysed by catechol 2,3-dioxygenase: GO499_18230.
2-Methylpropanoyl-CoA <=> 2-Methylprop-2-enoyl-CoA. 2-Methylpropanoyl-CoA + Acceptor <=> 2-Methylprop-2-enoyl-CoA + Reduced acceptor (R02661, EC 1.3.8.7). Catalysed by acyl-CoA dehydrogenase: GO499_02505, GO499_06425.
2-Methylprop-2-enoyl-CoA <=> (S)-3-Hydroxyisobutyryl-CoA. 2-Methylprop-2-enoyl-CoA + H2O <=> (S)-3-Hydroxyisobutyryl-CoA (R04224, EC 4.2.1.17). Catalysed by 3-hydroxyacyl-CoA dehydrogenase / enoyl-CoA hydratase / 3-hydroxybutyryl-CoA epimerase: GO499_10375.
(S)-3-Hydroxyisobutyrate <=> (S)-Methylmalonate semialdehyde. (S)-3-Hydroxyisobutyrate + NAD+ <=> (S)-Methylmalonate semialdehyde + NADH + H+ (R05066, EC 1.1.1.31). Catalysed by 3-hydroxyisobutyrate dehydrogenase: mmsB (GO499_04625).
(S)-Methylmalonate semialdehyde <=> Propanoyl-CoA. (S)-Methylmalonate semialdehyde + CoA + NAD+ <=> Propanoyl-CoA + CO2 + NADH + H+ (R00935, EC 1.2.1.27). Catalysed by malonate-semialdehyde dehydrogenase (acetylating) / methylmalonate-semialdehyde dehydrogenase: mmsA.
(S)-Methylmalonate semialdehyde <=> Methylmalonate. (S)-Methylmalonate semialdehyde + NAD+ + H2O <=> Methylmalonate + NADH + H+ (R03869, EC 1.2.1.3). Catalysed by aldehyde dehydrogenase (NAD+): GO499_14920.
(S)-Methylmalonate semialdehyde <=> L-3-Aminoisobutanoate. L-Alanine + (S)-Methylmalonate semialdehyde <=> Pyruvate + L-3-Aminoisobutanoate (R04187, EC 2.6.1.18). Catalysed by beta-alanine--pyruvate transaminase: GO499_02905, GO499_06660.
(S)-Methylmalonate semialdehyde <=> L-3-Aminoisobutanoate. L-3-Aminoisobutanoate + 2-Oxoglutarate <=> (S)-Methylmalonate semialdehyde + L-Glutamate (R04188, EC 2.6.1.22). Catalysed by 4-aminobutyrate aminotransferase / (S)-3-amino-2-methylpropionate transaminase / 5-aminovalerate transaminase: gabT.
D-Phenylalanine <=> Phenylpyruvate. D-Phenylalanine + H2O + Quinone <=> Phenylpyruvate + Ammonia + Hydroquinone (R01374, EC 1.4.5.1). Catalysed by D-amino-acid dehydrogenase: GO499_13885.
Phenylpyruvate <=> 2-Hydroxyphenylacetate. Phenylpyruvate + Oxygen <=> 2-Hydroxyphenylacetate + CO2 (R01372, EC 1.13.11.27). Catalysed by 4-hydroxyphenylpyruvate dioxygenase: hppD.
D-Phenylalanine <=> Phenylpyruvate. D-Phenylalanine + 2-Oxoglutarate <=> Phenylpyruvate + D-Glutamate (R01582, EC 2.6.1.21). Catalysed by D-alanine transaminase: GO499_19150.
2-Phenylacetamide <=> Phenylacetic acid. 2-Phenylacetamide + H2O <=> Phenylacetic acid + Ammonia (R02540, EC 3.5.1.4). Catalysed by amidase: GO499_03860.
Benzene-1,2,4-triol <=> 2-Maleylacetate. Benzene-1,2,4-triol + Oxygen <=> 2-Maleylacetate (R03891, EC 1.13.11.37). Catalysed by hydroxyquinol 1,2-dioxygenase: GO499_01025.
Benzene-1,2,4-triol <=> 3-Hydroxy-cis,cis-muconate. Benzene-1,2,4-triol + Oxygen <=> 3-Hydroxy-cis,cis-muconate (R04061, EC 1.13.11.37). Catalysed by hydroxyquinol 1,2-dioxygenase: GO499_01025.
3-Fumarylpyruvate <=> Fumarate + Pyruvate. 3-Fumarylpyruvate + H2O <=> Fumarate + Pyruvate (R01085, EC 3.7.1.20). Catalysed by fumarylpyruvate hydrolase: GO499_08175.
L-Phenylalanine <=> N-Acetyl-L-phenylalanine. Acetyl-CoA + L-Phenylalanine <=> CoA + N-Acetyl-L-phenylalanine (R00693, EC 2.3.1.53). Catalysed by L-phenylalanine/L-methionine N-acetyltransferase: GO499_09985.
L-Phenylalanine <=> 2-Phenylacetamide. L-Phenylalanine + Oxygen <=> 2-Phenylacetamide + CO2 (R00698, EC 1.11.1.21). Catalysed by catalase-peroxidase: katG (GO499_03530).
Mandelonitrile <=> Prunasin. Prunasin + H2O <=> Mandelonitrile + D-Glucose (R02558, EC 3.2.1.21). Catalysed by beta-glucosidase: GO499_16030.
Prunasin <=> Amygdalin. Prunasin + D-Glucose <=> Amygdalin + H2O (R02985, EC 3.2.1.21). Catalysed by beta-glucosidase: GO499_16030.
Quercetin <=> Isoquercitrin. Isoquercitrin + H2O <=> Quercetin + beta-D-Glucose (R13065, EC 3.2.1.21). Catalysed by beta-glucosidase: GO499_16030.
Ferulate <=> Feruloyl-CoA. Ferulate + CoA + ATP <=> Feruloyl-CoA + Products of ATP breakdown (R05744, EC 6.2.1.34). Catalysed by trans-feruloyl-CoA synthase: GO499_03930.
4-Coumaryl alcohol <=> p-Hydroxyphenyl lignin (R04007, EC 1.11.1.21). Catalysed by catalase-peroxidase: katG.
Coniferyl alcohol <=> Guaiacyl lignin (R02596, EC 1.11.1.21). Catalysed by catalase-peroxidase: katG.
Sinapyl alcohol <=> Syringyl lignin (R03919, EC 1.11.1.21). Catalysed by catalase-peroxidase: katG.
Itaconate <=> Itaconyl-CoA. ATP + Itaconate + CoA <=> ADP + Orthophosphate + Itaconyl-CoA (R02404, EC 6.2.1.5). Catalysed by succinyl-CoA synthetase alpha subunit: sucD; succinyl-CoA synthetase beta subunit: sucC.
2-Deoxy-5-keto-D-gluconic acid 6-phosphate <=> 2-Deoxy-5-keto-D-gluconic acid. 2-Deoxy-5-keto-D-gluconic acid + ATP <=> 2-Deoxy-5-keto-D-gluconic acid 6-phosphate + ADP (R05661, EC 2.7.1.92). Catalysed by 5-dehydro-2-deoxygluconokinase: iolC (GO499_09280).
D-Ribulose <=> Ribitol. Ribitol + NAD+ <=> D-Ribulose + NADH + H+ (R01895, EC 1.1.1.56). Catalysed by ribitol 2-dehydrogenase: GO499_07800.
GTP <=> GMP. GTP + H2O <=> GMP + Diphosphate (R00426, EC 3.6.1.9). Catalysed by nucleoside triphosphate diphosphatase: mazG.
GTP <=> Guanosine 3'-diphosphate 5'-triphosphate. ATP + GTP <=> AMP + Guanosine 3'-diphosphate 5'-triphosphate (R00429, EC 2.7.6.5). Catalysed by GTP diphosphokinase / guanosine-3',5'-bis(diphosphate) 3'-diphosphatase: GO499_18760.
Guanosine 3'-diphosphate 5'-triphosphate <=> Guanosine 3',5'-bis(diphosphate). Guanosine 3'-diphosphate 5'-triphosphate + H2O <=> Guanosine 3',5'-bis(diphosphate) + Orthophosphate (R03409, EC 3.6.1.11, 3.6.1.40). Catalysed by exopolyphosphatase / guanosine-5'-triphosphate,3'-diphosphate pyrophosphatase: GO499_07295, GO499_10420.
Guanosine 3',5'-bis(diphosphate) <=> GDP. Guanosine 3',5'-bis(diphosphate) + H2O <=> GDP + Diphosphate (R00336, EC 3.1.7.2). Catalysed by GTP diphosphokinase / guanosine-3',5'-bis(diphosphate) 3'-diphosphatase: GO499_18760.
GDP <=> GTP. GTP + Pyruvate <=> GDP + Phosphoenolpyruvate (R00430, EC 2.7.1.40). Catalysed by pyruvate kinase: pyk.
Guanine <=> GMP. GMP + Diphosphate <=> Guanine + 5-Phospho-alpha-D-ribose 1-diphosphate (R01229, EC 2.4.2.22, 2.4.2.8). Catalysed by hypoxanthine phosphoribosyltransferase: hpt (GO499_05405); xanthine phosphoribosyltransferase: GO499_07090.
Xanthine <=> Xanthosine 5'-phosphate. Xanthosine 5'-phosphate + Diphosphate <=> Xanthine + 5-Phospho-alpha-D-ribose 1-diphosphate (R02142, EC 2.4.2.22, 2.4.2.8). Catalysed by hypoxanthine phosphoribosyltransferase: hpt; xanthine phosphoribosyltransferase: GO499_07090.
Xanthosine 5'-phosphate <=> Xanthosine. Xanthosine 5'-phosphate + H2O <=> Xanthosine + Orthophosphate (R02719, EC 3.1.3.5). Catalysed by 5'/3'-nucleotidase: surE; 5'-nucleotidase / UDP-sugar diphosphatase: GO499_01880.
Xanthosine <=> Xanthine. Xanthosine + Orthophosphate <=> Xanthine + alpha-D-Ribose 1-phosphate (R02297, EC 2.4.2.1). Catalysed by purine-nucleoside phosphorylase: GO499_14210.
dGTP <=> dGMP. dGTP + H2O <=> dGMP + Diphosphate (R01855, EC 3.6.1.-). Catalysed by XTP/dITP diphosphohydrolase: rdgB (GO499_16205).
dGTP <=> Deoxyguanosine. dGTP + H2O <=> Deoxyguanosine + Triphosphate (R01856, EC 3.1.5.1). Catalysed by dGTPase: GO499_03175.
Deoxyguanosine <=> dGMP. dGMP + H2O <=> Deoxyguanosine + Orthophosphate (R01968, EC 3.1.3.5, 3.1.3.89). Catalysed by 5'/3'-nucleotidase: surE; 5'-nucleotidase: GO499_14950; 5'-nucleotidase / UDP-sugar diphosphatase: GO499_01880.
Deoxyguanosine <=> Guanine. Deoxyguanosine + Orthophosphate <=> Guanine + 2-Deoxy-D-ribose 1-phosphate (R01969, EC 2.4.2.1). Catalysed by purine-nucleoside phosphorylase: GO499_14210.
